21025 (SBRG/Pseudomonas_putida_GEMs): Transport, Outer Membrane
Organism: an organism or community that the file does not name
161 reactions and 31 genes.
The model file names no subsystems; reactions are grouped by the subsystem or pathway that their identifiers have in BiGG, VMH, KEGG or MetaCyc, so a group may be only a fragment of its pathway.

1. 1 3 Diaminopropane transport via diffusion extracellular to periplasm (13DAMPPtex)
   1 3 Diaminopropane [extracellular space] ⇌ 1 3 Diaminopropane [compartment p]

2. 2 5 diketo D gluconate transport via diffusion extracellular to periplasm (25DKGLCNtex)
   2,5-diketo-D-gluconate [extracellular space] ⇌ 2,5-diketo-D-gluconate [compartment p]

3. ketogluconate transport via diffusion extracellular to periplasm (2DHGLCNtex)
   2-Dehydro-D-gluconate [extracellular space] ⇌ 2-Dehydro-D-gluconate [compartment p]

4. DHCINM transport via diffusion extracellular to periplasm (34DHCINMtex)
   3,4-Dihydroxy-trans-cinnamate [extracellular space] ⇌ 3,4-Dihydroxy-trans-cinnamate [compartment p]

5. 3 4 Dihydroxy L phenylalanine transport (34DHPHEtex)
   3,4-Dihydroxy-L-phenylalanine [extracellular space] ⇌ 3,4-Dihydroxy-L-phenylalanine [compartment p]

6. 3 methylbutanoic acid transport via diffusion extracellular to periplasm (3MBtex)
   3-Methylbutanoic acid [extracellular space] ⇌ 3-Methylbutanoic acid [compartment p]

7. Protocatechuate outher membrane transport (3_4DHBZt2)
   3,4-Dihydroxybenzoate [extracellular space] ⇌ 3,4-Dihydroxybenzoate [compartment p]
   Genes: PP_1382

8. 4 Hydroxybenzoate transport extracellular (4HBZtex)
   4-Hydroxybenzoate [extracellular space] ⇌ 4-Hydroxybenzoate [compartment p]
   Genes: PP_1383

9. cis 4 hydroxy L proline transport extracellular (4HPRODCtex)
   Cis 4 Hydroxy D proline [extracellular space] ⇌ Cis 4 Hydroxy D proline [compartment p]

10. trans 4 hydroxy L proline transport extracellular (4HPROLTtex)
   Trans 4 Hydroxy L proline [extracellular space] ⇌ Trans 4 Hydroxy L proline [compartment p]

11. D amino valeric acid transport via diffusion extracellular to periplasm (5APTNtex)
   5-Aminopentanoate [extracellular space] ⇌ 5-Aminopentanoate [compartment p]

12. L oxoproline transport via diffusion extracellular (5OXPROtex)
   5-Oxoproline [extracellular space] ⇌ 5-Oxoproline [compartment p]

13. 6 acetylthiohexanoic acid transport via diffusion extracellular to periplasm (6ATHAtexi)
   6 acetylthiohexanoic acid [extracellular space] → 6 acetylthiohexanoic acid [compartment p]
   Genes: PP_1689

14. acetoin transpor external (ACTNtex)
   R Acetoin [extracellular space] ⇌ R Acetoin [compartment p]

15. adenosine transport via diffusion extracellular to periplasm (ADNtex)
   Adenosine [extracellular space] ⇌ Adenosine [compartment p]
   Genes: PP_4291 or PP_4293

16. Adenosylcobalimin transport via ton system extermal (ADOCBLtonex)
   Adenosylcobalamin [extracellular space] + H+ [compartment p] → Adenosylcobalamin [compartment p] + H+ [cytosol]
   Genes: PP_0525 and PP_5306 and PP_5307 and PP_5308

17. copper Ag transport via diffusion extracellular to periplasm (AGtex)
   Silver [extracellular space] ⇌ Silver [compartment p]

18. L Alaninylhistidine transport via diffusion extracellular to periplasm (ALAHIStex)
   L alaninylhistidine [extracellular space] ⇌ L alaninylhistidine [compartment p]
   Genes: PP_0883

19. L Alaninylleucine transport via diffusion extracellular to periplasm (ALALEUtex)
   L alaninylleucine [extracellular space] ⇌ L alaninylleucine [compartment p]
   Genes: PP_0883

20. L Alaninylthreonine transport via diffusion extracellular to periplasm (ALATHRtex)
   L alaninylthreonine [extracellular space] ⇌ L alaninylthreonine [compartment p]
   Genes: PP_0883

21. L Alaninyltryptophan transport via diffusion extracellular to periplasm (ALATRPtex)
   L alaninyltryptophan [extracellular space] ⇌ L alaninyltryptophan [compartment p]
   Genes: PP_0883

22. Ampicilin transport extracellular (APCtex)
   Ampicillin [extracellular space] ⇌ Ampicillin [compartment p]

23. aerobactin secretion to extracellular (ARBTNtex)
   Aerobactin minus Fe3 [compartment p] + H+ [compartment p] → Aerobactin minus Fe3 [extracellular space] + H+ [cytosol]

24. Arsenate transporter extracellular to periplasm (ASO4tex)
   Arsenate [extracellular space] ⇌ Arsenate [compartment p]

25. beta alanyl L alanine transport via diffusion extracellular to periplasm (BALAALAtex)
   Beta alanylL alanine [extracellular space] ⇌ Beta alanylL alanine [compartment p]
   Genes: PP_0883

26. beta alanyl beta alanine transport via diffusion extracellular to periplasm (BALABALAtex)
   Beta alanyl beta alanine [extracellular space] ⇌ Beta alanyl beta alanine [compartment p]
   Genes: PP_0883

27. beta alanyl L glycine transport via diffusion extracellular to periplasm (BALAGLYtex)
   Beta alanylL glycine [extracellular space] ⇌ Beta alanylL glycine [compartment p]
   Genes: PP_0883

28. L Histidinylglycine transport via diffusion extracellular to periplasm (BALALEUtex)
   Beta alanylL leucine [extracellular space] ⇌ Beta alanylL leucine [compartment p]
   Genes: PP_0883

29. biliverdin transport via diffusion extracellular to periplasm (BILIVERDtex)
   Biliverdin cytosol [extracellular space] ⇌ Biliverdin cytosol [compartment p]

30. beta Alaninamide transport via diffusion extracellular to periplasm (BLAMDtex)
   Beta Alaninamide [extracellular space] → Beta Alaninamide [compartment p]
   Genes: PP_0883 Closed in the default model.

31. butanediol transporter external (BTDDtex)
   R R 2 3 Butanediol [extracellular space] ⇌ R R 2 3 Butanediol [compartment p]

32. Benzoate transport via diffusion extracellular to periplasm (BZtex)
   Benzoate [extracellular space] ⇌ Benzoate [compartment p]
   Genes: PP_3168

33. L Carnosine transport via diffusion extracellular to periplasm (CARNtex)
   L-Carnosine [extracellular space] ⇌ L-Carnosine [compartment p]
   Genes: PP_0883

34. catechol transport via diffusion extracellular to periplasm (CATECHOLtex)
   Catechol [extracellular space] ⇌ Catechol [compartment p]

35. Cobinamide transport via ton system extermal (CBItonex)
   Cobinamide [extracellular space] + H+ [compartment p] → Cobinamide [compartment p] + H+ [cytosol]
   Genes: PP_0525 and PP_5306 and PP_5307 and PP_5308

36. Cob 1 alamin transport via ton system extermal (CBL1tonex)
   Cob(I)alamin [extracellular space] + H+ [compartment p] → Cob(I)alamin [compartment p] + H+ [cytosol]
   Genes: PP_0525 and PP_5306 and PP_5307 and PP_5308

37. Cellulose export system (CELLex)
   Cellulose (n=4 repeating units) [compartment p] → Cellulose (n=4 repeating units) [extracellular space]

38. Chorismate transport via diffusion extracellular to periplasm (CHORtex)
   Chorismate [extracellular space] ⇌ Chorismate [compartment p]

39. Cinnamic acid transport diffusion extra organism (CINNMtex)
   Trans-Cinnamate [extracellular space] ⇌ Trans-Cinnamate [compartment p]

40. Chloramphenicol transport via TolC system (CMtpp)
   Chloramphenicol [compartment p] + H+ [compartment p] → Chloramphenicol [extracellular space] + H+ [cytosol]
   Genes: (PP_1386 and PP_1385 and PP_1384) or (PP_0958 and PP_0959 and PP_0960)

41. conyferyl alcohol transport via diffusion extracellular to periplasm (CONFRLtex)
   Coniferol [extracellular space] ⇌ Coniferol [compartment p]

42. Creatine transport via diffusion extracellular to periplasm (CREATtex)
   Creatine cytosol [extracellular space] ⇌ Creatine cytosol [compartment p]

43. cromite transport via diffusion extracellular to periplasm (CRO2tex)
   Chromite [extracellular space] ⇌ Chromite [compartment p]

44. cromate transport via diffusion extracellular to periplasm (CRO4tex)
   Chromate [extracellular space] ⇌ Chromate [compartment p]

45. Creatinine transport via diffusion extracellular to periplasm (CRTNtex)
   Creatinine [extracellular space] ⇌ Creatinine [compartment p]

46. cupper transport via ton system extracellular (CU2tonex)
   Copper [extracellular space] + H+ [compartment p] → Copper [compartment p] + H+ [cytosol]
   Genes: PP_4838 and PP_5306 and PP_5307 and PP_5308

47. D arginine transport via diffusion extracellular to periplasm (DARGtex)
   D-Arginine [extracellular space] ⇌ D-Arginine [compartment p]

48. D asparagine transport via diffusion extracellular to periplasm (DASNtex)
   D Asparagine [extracellular space] ⇌ D Asparagine [compartment p]

49. Fatty acid dodecanoate transport via facilitated irreversible diffusion extracellular to periplasm (DDCAtexi)
   Dodecanoate (n-C12:0) [extracellular space] → Dodecanoate (n-C12:0) [compartment p]
   Genes: PP_1689

50. 1 4 Diguanidinobutane transport via diffusion extracellular to periplasm (DGUDBUTNtex)
   1 4 Diguanidinobutane [extracellular space] ⇌ 1 4 Diguanidinobutane [compartment p]

51. D leucine transport via diffusion extracellular to periplasm (DLEUtex)
   D Leucine [extracellular space] ⇌ D Leucine [compartment p]

52. D lysine transport via diffusion extracellular to periplasm (DLYStex)
   D-Lysine [extracellular space] ⇌ D-Lysine [compartment p]
   Genes: PP_1206

53. Dimethylglycine transport via diffusion extracellular to periplasm (DMGLYtex)
   N,N-Dimethylglycine [extracellular space] ⇌ N,N-Dimethylglycine [compartment p]

54. dimethyl sulfone transport via diffusion extracellular to periplasm (DMSO2tex)
   Dimethyl sulfone [extracellular space] ⇌ Dimethyl sulfone [compartment p]
   Genes: PP_0234

55. D ornithine transport via diffusion extracellular to periplasm (DORNtex)
   D-Ornithine [extracellular space] ⇌ D-Ornithine [compartment p]

56. D phenylalanine transport via diffusion extracellular to periplasm (DPHEtex)
   D-phenylalanine [extracellular space] ⇌ D-phenylalanine [compartment p]

57. D proline transport via diffusion extracellular to periplasm (DPROtex)
   D-Proline [extracellular space] ⇌ D-Proline [compartment p]

58. D tyrosine transport via diffusion extracellular to periplasm (DTYRtex)
   D Tyrosine [extracellular space] ⇌ D Tyrosine [compartment p]

59. D valine transport via diffusion extracellular to periplasm (DVALtex)
   D Valine [extracellular space] ⇌ D Valine [compartment p]

60. L ectoine transport via diffusion extracellular to periplasm (ECTOtex)
   L Ectoine [extracellular space] ⇌ L Ectoine [compartment p]

61. ferric dicitrate transport via ton system extracellular (FE3DCITtonex)
   Fe(III)dicitrate [extracellular space] + H+ [compartment p] → Fe(III)dicitrate [compartment p] + H+ [cytosol]
   Genes: PP_0867 and PP_5306 and PP_5307 and PP_5308

62. ferrichrome transport via ton system extracellular (FECRMtonex)
   Ferrichrome [extracellular space] + H+ [compartment p] → Ferrichrome [compartment p] + H+ [cytosol]
   Genes: PP_0350 and PP_5306 and PP_5307 and PP_5308

63. Fe enterobactin transport via ton system extracellular (FEENTERtonex)
   Fe-enterobactin [extracellular space] + H+ [compartment p] → Fe-enterobactin [compartment p] + H+ [cytosol]
   Genes: PP_2242 and PP_5306 and PP_5307 and PP_5308

64. ferroxamine transport via ton system extracellular (FEOXAMtonex)
   Generic ferrioxamine-Fe-III [extracellular space] + H+ [compartment p] → Generic ferrioxamine-Fe-III [compartment p] + H+ [cytosol]
   Genes: PP_0160 and PP_5306 and PP_5307 and PP_5308

65. ferulate transport via diffusion extracellular to periplasm (FERtex)
   Ferulate [extracellular space] ⇌ Ferulate [compartment p]

66. glutarate transport via diffusion extracellular to periplasm (GLUTARtex)
   Glutarate [extracellular space] ⇌ Glutarate [compartment p]

67. Glycol transport difusion (GLYCOLtex)
   Glycol [extracellular space] ⇌ Glycol [compartment p]

68. L Glycinylglutamine transport via diffusion extracellular to periplasm (GLYGLNtex)
   L glycinylglutamine [extracellular space] ⇌ L glycinylglutamine [compartment p]
   Genes: PP_0883

69. L Histidinylglycine transport via diffusion extracellular to periplasm (GLYGLUtex)
   L glycinylglutamate [extracellular space] ⇌ L glycinylglutamate [compartment p]
   Genes: PP_0883

70. L Glycinylglycine transport via diffusion extracellular to periplasm (GLYGLYtex)
   Glycylglycine [extracellular space] ⇌ Glycylglycine [compartment p]
   Genes: PP_0883

71. L Glycinylmethionine transport via diffusion extracellular to periplasm (GLYMETtex)
   L Glycinylmethionine [extracellular space] ⇌ L Glycinylmethionine [compartment p]
   Genes: PP_0883

72. L GlyPhe transport via diffusion extracellular to periplasm (GLYPHEtex)
   Glycylphenylalanine [extracellular space] ⇌ Glycylphenylalanine [compartment p]
   Genes: PP_0883

73. L Glycinylserine transport via diffusion extracellular to periplasm (GLYSERtex)
   L glycinylserine [extracellular space] ⇌ L glycinylserine [compartment p]
   Genes: PP_0883

74. Guanine transport via diffusion extracellular to periplasm (GUAtex)
   Guanine [extracellular space] ⇌ Guanine [compartment p]
   Genes: PP_4291 or PP_4293

75. Guanidinoacetate transport via diffusion extracellular to periplasm (GUDACtex)
   Guanidinoacetate [extracellular space] ⇌ Guanidinoacetate [compartment p]

76. Guanidinovaleric acid transport via diffusion extracellular to periplasm (GUDPTNtex)
   Delta Guanidinovaleric acid [extracellular space] ⇌ Delta Guanidinovaleric acid [compartment p]

77. S 3 Hydroxyacetylthio acid transport diffusion C40 extracellularperiplasm (HAT40tex)
   3 Hydroxy 4 acetylthiobutanoic acid [compartment p] ⇌ 3 Hydroxy 4 acetylthiobutanoic acid [extracellular space]

78. Homocysteine transport extracellular (HCYStex)
   L-Homocysteine [extracellular space] ⇌ L-Homocysteine [compartment p]

79. Hexadecanoate transport via facilitated irreversible diffusion extracellular to periplasm (HDCAtexi)
   Hexadecanoate (n-C16:0) [extracellular space] → Hexadecanoate (n-C16:0) [compartment p]
   Genes: PP_1689

80. Hexadecenoate transport via facilitated irreversible diffusion extracellular to periplasm (HDCEAtexi)
   Hexadecenoate (n-C16:1) [extracellular space] → Hexadecenoate (n-C16:1) [compartment p]
   Genes: PP_1689

81. Homogentisate transport via diffusion extracellular to periplasm (HGENTIStex)
   Homogentisate [extracellular space] ⇌ Homogentisate [compartment p]

82. L Histidinylglycine transport via diffusion extracellular to periplasm (HISGLYtex)
   L histidinylglycine [extracellular space] ⇌ L histidinylglycine [compartment p]
   Genes: PP_0883

83. L Histidinylhistidine transport via diffusion extracellular to periplasm (HISHIStex)
   L histidinylhistidine [extracellular space] ⇌ L histidinylhistidine [compartment p]
   Genes: PP_0883

84. heptanoate transport via diffusion extracellular to periplasm (HPAtexi)
   Heptanoate [extracellular space] → Heptanoate [compartment p]
   Genes: PP_1689

85. indole 3 acetate transport exterior (IND3ACtex)
   Indole 3 acetate [compartment p] ⇌ Indole 3 acetate [extracellular space]

86. inosine transport via diffusion extracellular to periplasm (INStex)
   Inosine [extracellular space] ⇌ Inosine [compartment p]
   Genes: PP_4291 or PP_4293

87. leucylleucine transport via diffusion extracellular to periplasm (LEULEUtex)
   Leucylleucine [extracellular space] ⇌ Leucylleucine [compartment p]
   Genes: PP_0883

88. Linoleic acid n C182 transport periplasm (LNLCtexi)
   Linoleic acid (all cis C18:2) n-6 [extracellular space] → Linoleic acid (all cis C18:2) n-6 [compartment p]
   Genes: PP_1689

89. cytosine transport in via diffusion (MCSNtex)
   5-Methylcytosine [extracellular space] ⇌ 5-Methylcytosine [compartment p]

90. m xylene outer membrane porin transport (M_Xylt1)
   M-Xylene [extracellular space] ⇌ M-Xylene [compartment p]

91. Carbamoylputrescine transport via diffusion extracellular to periplasm (NCBMPTStex)
   N-Carbamoylputrescine [extracellular space] ⇌ N-Carbamoylputrescine [compartment p]

92. nonanoate transport via diffusion extracellular to periplasm (NONAtexi)
   Nonanoate [extracellular space] → Nonanoate [compartment p]
   Genes: PP_1689

93. oxo arginine transport via diffusion extracellular to periplasm (OARGtex)
   2-Oxoarginine [extracellular space] ⇌ 2-Oxoarginine [compartment p]

94. Octadecanoate transport via facilitated irreversible diffusion extracellular to periplasm (OCDCAtexi)
   Octadecanoate (n-C18:0) [extracellular space] → Octadecanoate (n-C18:0) [compartment p]
   Genes: PP_1689

95. Octadecenoate n C181 transport via facilitated irreversible diffusion extracellular to periplasm (OCDCEAtexi)
   Octadecenoate (n-C18:1) [extracellular space] → Octadecenoate (n-C18:1) [compartment p]
   Genes: PP_1689

96. OxalateFormate antiporter extracellular to periplasm (OXFOtex)
   Oxalate [extracellular space] ⇌ Oxalate [compartment p]

97. o xylene outer membrane porin transport (O_Xylt1)
   O methyltoluene [extracellular space] ⇌ O methyltoluene [compartment p]

98. Lead Pb2 transport via diffusion extracellular to periplasm (PB2tex)
   Pb2 [extracellular space] ⇌ Pb2 [compartment p]

99. Phenylethanol transport difusion (PEALtex)
   Phenylethyl alcohol [extracellular space] ⇌ Phenylethyl alcohol [compartment p]

100. pentasulfonate transport via diffusion extracellular to periplasm (PENTSOtex)
   Pentanesulfonate [extracellular space] ⇌ Pentanesulfonate [compartment p]
   Genes: PP_0234

101. 1 Phenyldecanoic acid transport via diffusion extracellular to periplasm (PHEDCAtexi)
   10 Phenyldecanoic acid [extracellular space] → 10 Phenyldecanoic acid [compartment p]
   Genes: PP_1689

102. 7 Phenylheptanoic acid transport via diffusion extracellular to periplasm (PHEHPAtexi)
   7 Phenylheptanoic acid [extracellular space] → 7 Phenylheptanoic acid [compartment p]
   Genes: PP_1689

103. 6 Phenylhexanoic transport via diffusion extracellular to periplasm (PHEHXAtexi)
   6 Phenylhexanoic acid [extracellular space] → 6 Phenylhexanoic acid [compartment p]
   Genes: PP_1689

104. 9 Phenylnonanoic acid transport via diffusion extracellular to periplasm (PHENONAtexi)
   9 Phenylnonanoic acid [extracellular space] → 9 Phenylnonanoic acid [compartment p]
   Genes: PP_1689

105. 8 Phenyloctanoic acid transport via diffusion extracellular to periplasm (PHEOCTAtexi)
   8 Phenyloctanoic acid [extracellular space] → 8 Phenyloctanoic acid [compartment p]
   Genes: PP_1689

106. 5 Phenylvaleric acid transport via diffusion extracellular to periplasm (PHEPTtexi)
   5 phenylvaleric acid [extracellular space] → 5 phenylvaleric acid [compartment p]
   Genes: PP_1689

107. Phenyl pyruvate transport ex pp (PHPYRtex)
   Phenylpyruvate [extracellular space] ⇌ Phenylpyruvate [compartment p]

108. pentanoate transport via diffusion extracellular to periplasm (PTAtex)
   Pentanoate [extracellular space] ⇌ Pentanoate [compartment p]

109. 6E Octadec 6 enoic acid transport via facilitated irreversible diffusion extracellular to periplasm (PTSLAtexi)
   Petroselaidic acid [extracellular space] → Petroselaidic acid [compartment p]
   Genes: PP_1689

110. p xylene outer membrane porin transport (P_Xylt1)
   P-methyltoluene [extracellular space] ⇌ P-methyltoluene [compartment p]

111. R 3 Hydroxy acid transport diffusion C100 extracellular to periplasm (RHA100tex)
   3 hydroxydecanoic acid [compartment p] ⇌ 3 hydroxydecanoic acid [extracellular space]

112. R 3 Hydroxy acid transport diffusion C101 extracellular to periplasm (RHA101tex)
   3 Hydroxy 4Z decenic acid [compartment p] ⇌ 3 Hydroxy 4Z decenic acid [extracellular space]

113. R 3 Hydroxy acid transport diffusion C120 extracellular to periplasm (RHA120tex)
   3 Hydroxydodecanoic acid [compartment p] ⇌ 3 Hydroxydodecanoic acid [extracellular space]

114. R 3 Hydroxy acid transport diffusion C121d6 extracellular to periplasm (RHA121d6tex)
   3 Hydroxydodecanoic 6 en acid [compartment p] ⇌ 3 Hydroxydodecanoic 6 en acid [extracellular space]

115. R 3 Hydroxy acid transport diffusion C121 extracellularperiplasm (RHA121tex)
   3 Hydroxydodecanoic 5 en acid [compartment p] ⇌ 3 Hydroxydodecanoic 5 en acid [extracellular space]

116. R 3 Hydroxy acid transport diffusion C140 extracellularperiplasm (RHA140tex)
   3 Hydroxytetradecanoic acid [compartment p] ⇌ 3 Hydroxytetradecanoic acid [extracellular space]

117. R 3 Hydroxy acid transport diffusion C141d5 extracellularperiplasm (RHA141d5tex)
   3 hydroxy 5Z tetradecenic acid [compartment p] ⇌ 3 hydroxy 5Z tetradecenic acid [extracellular space]

118. R 3 Hydroxy acid transport diffusion C141 extracellularperiplasm (RHA141tex)
   3 hydroxy cis myristol 7 en [compartment p] ⇌ 3 hydroxy cis myristol 7 en [extracellular space]

119. R 3 Hydroxy acid transport diffusion C142 extracellularperiplasm (RHA142tex)
   3 hydroxy 5Z 8Z tetradecedienic acid [compartment p] ⇌ 3 hydroxy 5Z 8Z tetradecedienic acid [extracellular space]

120. R 3 Hydroxy acid transport diffusion C160 extracellularperiplasm (RHA160tex)
   3 Hydroxyhexadecanoic acid [compartment p] ⇌ 3 Hydroxyhexadecanoic acid [extracellular space]

121. R 3 Hydroxy acid transport diffusion C40 extracellular to periplasm (RHA40tex)
   (R)-3-Hydroxybutanoate [compartment p] ⇌ (R)-3-Hydroxybutanoate [extracellular space]

122. R 3 Hydroxy acid transport diffusion C50 extracellular to periplasm (RHA50tex)
   3 Hydroxypentanoic acid [compartment p] ⇌ 3 Hydroxypentanoic acid [extracellular space]

123. R 3 Hydroxy acid transport diffusion C60 extracellular to periplasm (RHA60tex)
   3 hydroxyhexanoic acid [compartment p] ⇌ 3 hydroxyhexanoic acid [extracellular space]

124. R 3 Hydroxy acid transport diffusion C70 extracellular to periplasm (RHA70tex)
   3 hydroxyheptanoic acid [compartment p] ⇌ 3 hydroxyheptanoic acid [extracellular space]

125. R 3 Hydroxy acid transport diffusion C80 extracellular to periplasm (RHA80tex)
   3 hydroxyoctanoic acid [compartment p] ⇌ 3 hydroxyoctanoic acid [extracellular space]

126. R 3 Hydroxy acid transport diffusion C90 extracellular to periplasm (RHA90tex)
   3 hydroxynonanoic acid [compartment p] ⇌ 3 hydroxynonanoic acid [extracellular space]

127. R 3 Hydroxyphenyl acid transport diffusion C100 extracellularperiplasm (RHAP100tex)
   3 Hydroxy 10 phenyldecanoic acid [compartment p] ⇌ 3 Hydroxy 10 phenyldecanoic acid [extracellular space]

128. R 3 Hydroxyphenyl acid transport diffusion C40 extracellularperiplasm (RHAP40tex)
   3 Hydroxyphenylbutanoic acid [compartment p] ⇌ 3 Hydroxyphenylbutanoic acid [extracellular space]

129. R 3 Hydroxyphenyl acid transport diffusion C50 extracellularperiplasm (RHAP50tex)
   3 Hydroxy 5 phenylpentanoic acic [compartment p] ⇌ 3 Hydroxy 5 phenylpentanoic acic [extracellular space]

130. R 3 Hydroxyphenyl acid transport diffusion C60 extracellularperiplasm (RHAP60tex)
   3 Hydroxy 6 phenylhexanoic acid [compartment p] ⇌ 3 Hydroxy 6 phenylhexanoic acid [extracellular space]

131. R 3 Hydroxyphenyl acid transport diffusion C70 extracellularperiplasm (RHAP70tex)
   3 Hydroxy 7 phenylheptanoic acid [compartment p] ⇌ 3 Hydroxy 7 phenylheptanoic acid [extracellular space]

132. R 3 Hydroxyphenyl acid transport diffusion C80 extracellularperiplasm (RHAP80tex)
   3 Hydroxy 8 phenyloctanoic acid [compartment p] ⇌ 3 Hydroxy 8 phenyloctanoic acid [extracellular space]

133. R 3 Hydroxyphenyl acid transport diffusion C90 extracellularperiplasm (RHAP90tex)
   3 Hydroxy 9 phenylnonanoic acid [compartment p] ⇌ 3 Hydroxy 9 phenylnonanoic acid [extracellular space]

134. R 3 Hydroxyacetylthio acid transport diffusion C40 extracellularperiplasm (RHAT40tex)
   3 Hydroxy 4 acetylthiobutanoic acid [compartment p] ⇌ 3 Hydroxy 4 acetylthiobutanoic acid [extracellular space]

135. R 3 Hydroxyacetylthio acid transport diffusion C60 extracellularperiplasm (RHAT60tex)
   3 Hydroxy 6acetylthiohexanoic acid [compartment p] ⇌ 3 Hydroxy 6acetylthiohexanoic acid [extracellular space]

136. antimonite transport via diffusion extracellular to periplasm (SBO3tex)
   Antimonite [extracellular space] ⇌ Antimonite [compartment p]

137. Siroheme ton dependend transport system extracellular to periplasm (SHEMEtonex)
   H+ [compartment p] + Siroheme [extracellular space] → H+ [cytosol] + Siroheme [compartment p]
   Genes: PP_1006 and PP_5306 and PP_5307 and PP_5308

138. T4HCINNM transport via diffusion extracellular to periplasm (T4HCINNMtex)
   Trans 4 Hydroxycinnamate [extracellular space] ⇌ Trans 4 Hydroxycinnamate [compartment p]

139. Trinitrotoluene transport via diffusion extracellular to periplasm irreversible (TNTtex)
   2 4 6 Trinitrotoluene [extracellular space] → 2 4 6 Trinitrotoluene [compartment p]

140. toluene outer membrane porin transport (TOLtex)
   Toluene [extracellular space] ⇌ Toluene [compartment p]
   Genes: pWW0_127

141. Tetradecanoate transport via facilitated irreversible diffusion extracellular to periplasm (TTDCAtexi)
   Tetradecanoate (n-C14:0) [extracellular space] → Tetradecanoate (n-C14:0) [compartment p]
   Genes: PP_1689

142. Tetradecenoate transport via facilitated irreversible diffusion extracellular to periplasm (TTDCEAtexi)
   Tetradecenoate (n-C14:1) [extracellular space] → Tetradecenoate (n-C14:1) [compartment p]
   Genes: PP_1689

143. Tetracycline transport via TolC system (TTRCYCtpp)
   H+ [compartment p] + Tetracycline [compartment p] → H+ [cytosol] + Tetracycline [extracellular space]
   Genes: (PP_1386 and PP_1385 and PP_1384) or (PP_0958 and PP_0959 and PP_0960)

144. uridine transport via diffusion extracellular to periplasm (URItex)
   Uridine [extracellular space] ⇌ Uridine [compartment p]
   Genes: PP_4291 or PP_4293

145. vacenic acid transport via extracellular to periplasm (VACCtex)
   Vaccenic acid [extracellular space] → Vaccenic acid [compartment p]
   Genes: PP_1689

146. Vanillate transport via diffusion extracellular to periplasm (VANLTtex)
   Vanillate [extracellular space] ⇌ Vanillate [compartment p]
   Genes: PP_1383

147. 4_Hydroxypentanoate transport via diffusion (4HPTNtex)
   4 Hydroxypentanoate [extracellular space] ⇌ 4 Hydroxypentanoate [compartment p]

148. 4_Oxopentanoate transport via diffusion (4OXPTNtex)
   4 Oxopentanoate [extracellular space] ⇌ 4 Oxopentanoate [compartment p]

149. N_Acetylmethionine_sulfoximine transport periplasm (ACMTSOXINtex)
   N Acetylmethionine sulfoximine [extracellular space] ⇌ N Acetylmethionine sulfoximine [compartment p]

150. N_Acetylphosphinothricin transport periplasm (ACPHPHITRNtex)
   N Acetylphosphinothricin [extracellular space] ⇌ N Acetylphosphinothricin [compartment p]

151. D2ONE transport via diffusion extracellular to periplasm (D2ONEtex)
   2 Decanone [extracellular space] ⇌ 2 Decanone [compartment p]

152. D3ONE transport via diffusion extracellular to periplasm (D3ONEtex)
   3 Decanone [extracellular space] ⇌ 3 Decanone [compartment p]

153. D4ONE transport via diffusion extracellular to periplasm (D4ONEtex)
   4 Decanone [extracellular space] ⇌ 4 Decanone [compartment p]

154. Methionine_sulfoximine transport periplasm (MTSOXINtex)
   Methionine sulfoximine [extracellular space] ⇌ Methionine sulfoximine [compartment p]

155. N2ONE transport via diffusion extracellular to periplasm (N2ONEtex)
   2 Nonanone [extracellular space] ⇌ 2 Nonanone [compartment p]

156. L_Phosphinothricin transport periplasm (PPTRNtex)
   L Phosphinothricin [extracellular space] ⇌ L Phosphinothricin [compartment p]

157. UND2ONE transport via diffusion extracellular to periplasm (UND2ONEtex)
   2 Undecanone [extracellular space] ⇌ 2 Undecanone [compartment p]

158. N-acetylneuraminate transport via diffusion (extracellular to periplasm) (ACNAMtex)
   N-Acetylneuraminate [extracellular space] → N-Acetylneuraminate [compartment p]
   Genes: nanC or ompF or ompC Closed in the default model.

159. 1-O-methyl-Beta-D-glucuronate via diffusion (extracellular) (METGLCURtex)
   1-O-methyl-Beta-D-glucuronate [extracellular space] → 1-O-methyl-Beta-D-glucuronate [compartment p]
   Genes: ompN or phoE or ompC or ompF Closed in the default model.

160. protoheme transport irreversible out via diffusion periplasm to extracellular (PHEMEtiex)
   Protoheme [compartment p] → Protoheme [extracellular space]

161. Heme ton dependend transport system extracellular to periplasm (PHEMEtonex)
   H+ [compartment p] + Protoheme [extracellular space] → H+ [cytosol] + Protoheme [compartment p]
   Genes: PP_1006 and PP_5306 and PP_5307 and PP_5308